One subsystem of 1349827.3 (emmamglass/PATHGENN), a genome-scale metabolic model of Campylobacter jejuni subsp. jejuni M129: 10 reactions and 11 genes.
The model file names no subsystems; reactions are grouped by the subsystem or pathway that their identifiers have in BiGG, VMH, KEGG or MetaCyc, so a group may be only a fragment of its pathway.
Gene identifiers with a prefix, such as cjl:PJ17_08315, appear to be sequence matches in KEGG and can belong to other species.

1. Phosphoribosyladenosine Triphosphate:Pyrophosphate Phosphoribosyltransferase, EC 2.4.2.17
   ATP + PRPP => Phosphoribosyl-ATP + PPi + H+  (cytosol)
   Genes: cjl:PJ17_08315

2. Phosphoribosyl-Atp Pyrophosphatase, EC 3.6.1.31
   H2O + Phosphoribosyl-ATP => Phosphoribosyl-AMP + PPi + 2 H+  (cytosol)
   Genes: cjy:QZ67_01729

3. 1-(5-phospho-D-ribosyl)-AMP 1,6-hydrolase, EC 3.5.4.19
   H2O + Phosphoribosyl-AMP <=> phosphoribosylformiminoaicar-phosphate  (cytosol)
   Genes: cjy:QZ67_01729

4. 1-(5-Phosphoribosyl)-5-[(5-Phosphoribosylamino)Methylideneamino]Imidazole-4-Carboxamide Ketol-Isomerase, EC 5.3.1.16
   phosphoribosylformiminoaicar-phosphate <=> phosphoribulosylformimino-AICAR-phosphate  (cytosol)
   Genes: cjr:CJE1773

5. GLUTAMIDOTRANS-RXN, EC 2.4.2.-, 4.1.3.-, 4.3.2.10
   L-Glutamine + phosphoribulosylformimino-AICAR-phosphate => D-erythro-imidazol-glycerol-phosphate + L-Glutamate + H+ + AICAR  (cytosol)
   Genes: cje:Cj1600 or rsy:RSUY_05230 or cjz:M635_02260 or ccy:YSS_07145 or cjer:H730_09330

6. 5-Amino-2-oxopentanoate:2-oxoglutarate aminotransferase, EC 2.6.1.9
   imidazole acetol-phosphate + L-Glutamate <=> L-histidinol-phosphate + 2-Oxoglutarate  (cytosol)
   Genes: cje:Cj0317

7. HISTIDPHOS-RXN, EC 3.1.3.15
   H2O + L-histidinol-phosphate => Phosphate + L-Histidinol  (cytosol)
   Genes: cje:Cj1599

8. Histidinol dehydrogenase, EC 1.1.1.23
   L-Histidinol + NAD <=> NADH + H+ + L-Histidinal  (cytosol)
   Genes: cjl:PJ17_08320

9. Histidinal dehydrogenase, EC 1.1.1.23
   L-Histidinal + H2O + NAD <=> L-Histidine + NADH + 2 H+  (cytosol)
   Genes: cjl:PJ17_08320

10. D-erythro-1-(Imidazol-4-yl)glycerol 3-phosphate hydro-lyase, EC 4.2.1.19
   D-erythro-imidazol-glycerol-phosphate => H2O + imidazole acetol-phosphate  (cytosol)
   Genes: cje:Cj1599

Subsystem: Histidine metabolism